Methionine and cysteine metabolism in an organism or community that the file does not name
Subsystem of Skeletal Muscle ['T3(81438)'] (ACabbia/tissueModels-distance), a genome-scale metabolic model of an organism or community that the file does not name. It holds 6 reactions and 12 genes.
The model file names no subsystems; reactions are grouped by the subsystem or pathway that their identifiers have in BiGG, VMH, KEGG or MetaCyc, so a group may be only a fragment of its pathway.

reaction | equation | compartment | EC | gene rule | PMID
AHC: adenosylhomocysteinase | S-adenosyl-L-homocysteine + H2O ⇌ adenosine + L-homocysteine | cytoplasm | - | HGNC:343 or HGNC:344 | -
MCLOR: 3-Mercaptolactate:NAD+ oxidoreductase | 3-mercaptolactic acid + NAD(1-) ⇌ H+ + 3-mercaptopyruvate + NADH(2-) | cytoplasm | - | HGNC:21481 or HGNC:28335 or HGNC:30866 or (HGNC:6535 and HGNC:6541) or HGNC:6535 or HGNC:6541 or HGNC:6544 | -
r0142: Sulfite:oxygen oxidoreductase Sulfur metabolism EC:1.8.3.1 | H2O + dioxygen + hydrogensulfite → hydrogen peroxide + sulfate | mitochondrion | 1.8.3.1 | HGNC:11460 | -
r0210: L-Serine hydro-lyase (adding homocysteine) Glycine, serine and threonine metabolism EC:4.2.1.22 | hydrosulfide + H+ + L-serine → L-cysteine + H2O | cytoplasm | - | HGNC:1550 | -
r0027: NADPH:CoA-glutathione oxidoreductase EC:1.8.1.9 | 2 L-cysteine + NADP(3-) ⇌ L-cystine + H+ + NADPH(4-) | cytoplasm | 1.8.1.10 | HGNC:12437 or HGNC:18155 | -
SFCYSc: Formation of sulfocysteine | L-cysteine + 3 H+ + sulfate ⇌ H2O + S-sulfo-L-cysteine | cytoplasm | - | - | -

Genes: HGNC:343, HGNC:344, HGNC:21481, HGNC:28335, HGNC:30866, HGNC:6535, HGNC:6541, HGNC:6544, HGNC:12437, HGNC:18155, HGNC:11460, HGNC:1550